Fatty acid biosynthesis in [Clostridium] asparagiforme DSM 15981
Subsystem of 518636.100 (emmamglass/ProbioticsAndWomensHealth), a genome-scale metabolic model of [Clostridium] asparagiforme DSM 15981. It holds 37 reactions and 22 genes.
The model file names no subsystems; reactions are grouped by the subsystem or pathway that their identifiers have in BiGG, VMH, KEGG or MetaCyc, so a group may be only a fragment of its pathway.
Identifiers like lacy:A4V08_16265 are KEGG genes, often of other species, which seem to stand in for this genome's matching genes.

reaction | equation | compartment | EC | gene rule | PMID
ACCOACr | ATP + Acetyl-CoA + H2CO3 => Malonyl-CoA + ADP + Phosphate + H+ | cytosol | 6.4.1.2 | lacy:A4V08_16265 or lfr:LC40_0226 or cbol:CGC65_00405 | -
FabD | H+ + Malonyl-CoA + ACP <=> Malonyl-acyl-carrierprotein- + CoA | cytosol | 2.3.1.39, 2.3.1.85, 2.3.1.86 | cbol:CGC65_00390 | -
3-oxo-hexanoyl-[acyl-carrier protein] synthase | Butyryl-ACP + Malonyl-acyl-carrierprotein- <=> CO2 + 3-Oxohexanoyl-[acp] + ACP | cytosol | 2.3.1.179, 2.3.1.180, 2.3.1.41 | cbol:CGC65_00400 | -
3-Hydroxyhexanoyl-[Acyl-Carrier Protein] Reductase | D-3-Hydroxyhexanoyl-[acp] + NADP <=> 3-Oxohexanoyl-[acp] + NADPH | cytosol | 1.1.1.100, 2.3.1.85, 2.3.1.86 | sti:Sthe_2845 or pbv:AR543_00465 or dwd:DSCW_59060 or pnp:IJ22_22270 or scc:Spico_1573 or cbol:CGC65_25905 or cbol:CGC65_00395 or tte:TTE1472 or cbol:CGC65_09745 | -
Fatty-Acyl-Acp Hydrolase (N-C8:0) | H2O + Octanoyl-ACP <=> octanoate + H+ + ACP | cytosol | 3.1.2.-, 3.1.2.14 | cbol:CGC65_11195 | -
Fatty-Acyl-Acp Hydrolase (N-C10:0) | H2O + Decanoyl-ACP <=> Decanoate + H+ + ACP | cytosol | 3.1.2.-, 3.1.2.14 | cbol:CGC65_11195 | -
3.1.2.21-RXN | H2O + Dodecanoyl-ACP <=> ddca + H+ + ACP | cytosol | 3.1.2.14, 3.1.2.21 | cbol:CGC65_11195 | -
3-oxoacyl-[acyl-carrier-protein] synthase | Myristoyl-ACP + Malonyl-acyl-carrierprotein- <=> CO2 + 3-oxohexadecanoyl-acp + ACP | cytosol | 2.3.1.179, 2.3.1.180, 2.3.1.41 | cbol:CGC65_00400 | -
(3R)-3-Hydroxypalmitoyl-[acyl-carrier-protein]:NADP+ oxidoreductase | R-3-hydroxypalmitoyl-acyl-carrierprotein- + NADP + 2 H+ <=> 3-oxohexadecanoyl-acp + NADPH | cytosol | 1.1.1.100, 2.3.1.85, 2.3.1.86 | sti:Sthe_2845 or pbv:AR543_00465 or dwd:DSCW_59060 or pnp:IJ22_22270 or scc:Spico_1573 or cbol:CGC65_25905 or cbol:CGC65_00395 or tte:TTE1472 or cbol:CGC65_09745 | -
3-oxo-decanoyl-[acyl-carrier protein] synthase | Octanoyl-ACP + Malonyl-acyl-carrierprotein- <=> CO2 + 3-oxodecanoyl-acp + ACP | cytosol | 2.3.1.179, 2.3.1.180, 2.3.1.41 | cbol:CGC65_00400 | -
(3R)-3-Hydroxydecanoyl-[acyl-carrier-protein]:NADP+ oxidoreductase | (R)-3-Hydroxydecanoyl-[acyl-carrier protein] + NADP <=> 3-oxodecanoyl-acp + NADPH + H+ | cytosol | 1.1.1.100, 2.3.1.85, 2.3.1.86 | sti:Sthe_2845 or pbv:AR543_00465 or dwd:DSCW_59060 or pnp:IJ22_22270 or scc:Spico_1573 or cbol:CGC65_25905 or cbol:CGC65_00395 or tte:TTE1472 or cbol:CGC65_09745 | -
Beta-Ketoacyl-Acp Synthetase | Dodecanoyl-ACP + Malonyl-acyl-carrierprotein- <=> CO2 + 3-oxotetradecanoyl-acp + ACP | cytosol | 2.3.1.179, 2.3.1.180, 2.3.1.41 | cbol:CGC65_00400 | -
3-Oxo-Meristoyl-[Acyl-Carrier Protein] Reductase | HMA + NADP <=> 3-oxotetradecanoyl-acp + NADPH | cytosol | 1.1.1.100, 2.3.1.85, 2.3.1.86 | sti:Sthe_2845 or pbv:AR543_00465 or dwd:DSCW_59060 or pnp:IJ22_22270 or scc:Spico_1573 or cbol:CGC65_25905 or cbol:CGC65_00395 or tte:TTE1472 or cbol:CGC65_09745 | -
3-oxo-octanoyl-[acyl-carrier protein] synthase | H+ + Hexanoyl-ACP + Malonyl-acyl-carrierprotein- <=> CO2 + 3-oxooctanoyl-acp + ACP | cytosol | 2.3.1.179, 2.3.1.180, 2.3.1.41 | cbol:CGC65_00400 | -
(3R)-3-Hydroxyoctanoyl-[acyl-carrier-protein]:NADP+ oxidoreductase | (R)-3-Hydroxyoctanoyl-[acyl-carrier protein] + NADP <=> 3-oxooctanoyl-acp + NADPH + H+ | cytosol | 1.1.1.100, 2.3.1.85, 2.3.1.86 | sti:Sthe_2845 or pbv:AR543_00465 or dwd:DSCW_59060 or pnp:IJ22_22270 or scc:Spico_1573 or cbol:CGC65_25905 or cbol:CGC65_00395 or tte:TTE1472 or cbol:CGC65_09745 | -
Acetoacetyl-[Acyl-Carrier Protein] Synthase | Acetyl-ACP + Malonyl-acyl-carrierprotein- <=> CO2 + Acetoacetyl-ACP + ACP | cytosol | 2.3.1.179, 2.3.1.180, 2.3.1.41 | cbol:CGC65_00400 | -
(3R)-3-Hydroxybutanoyl-[acyl-carrier protein]:NADP+ oxidoreductase | (R)-3-Hydroxybutanoyl-[acyl-carrier protein] + NADP <=> Acetoacetyl-ACP + NADPH | cytosol | 1.1.1.100, 2.3.1.85, 2.3.1.86 | sti:Sthe_2845 or pbv:AR543_00465 or dwd:DSCW_59060 or pnp:IJ22_22270 or scc:Spico_1573 or cbol:CGC65_25905 or cbol:CGC65_00395 or tte:TTE1472 or cbol:CGC65_09745 | -
Fabh | Acetyl-CoA + Malonyl-acyl-carrierprotein- <=> CoA + CO2 + Acetoacetyl-ACP | cytosol | 2.3.1.180 | - | -
3-oxo-dodecanoyl-[acyl-carrier protein] synthase | Decanoyl-ACP + Malonyl-acyl-carrierprotein- <=> CO2 + 3-oxododecanoyl-acp + ACP | cytosol | 2.3.1.179, 2.3.1.180, 2.3.1.41 | cbol:CGC65_00400 | -
3-Oxo-Dodecanoyl-[Acyl-Carrier Protein] Reductase | D-3-Hydroxydodecanoyl-[acp] + NADP <=> 3-oxododecanoyl-acp + NADPH | cytosol | 1.1.1.100, 2.3.1.85, 2.3.1.86 | sti:Sthe_2845 or pbv:AR543_00465 or dwd:DSCW_59060 or pnp:IJ22_22270 or scc:Spico_1573 or cbol:CGC65_25905 or cbol:CGC65_00395 or tte:TTE1472 or cbol:CGC65_09745 | -
3-Oxoacyl-[Acyl-Carrier-Protein] Synthase Homolog | H+ + hexadecanoyl-acp + Malonyl-acyl-carrierprotein- <=> 3-Oxostearoyl-[acp] + CO2 + ACP | cytosol | 2.3.1.-, 2.3.1.179, 2.3.1.41 | cbol:CGC65_00400 | -
Oleoyl-[acyl-carrier-protein] hydrolase | H2O + hexadecanoyl-acp <=> Palmitate + ACP | cytosol | 2.3.1.85, 3.1.2.14 | - | -
Acyl-Coenzyme A Ligase | Palmitate + ATP + CoA => Palmitoyl-CoA + PPi + AMP + H+ | cytosol | 6.2.1.3 | bgm:CAL15_20670 or eyy:EGYY_03190 or cdy:F3K33_18190 or bli:BL01325 or dwd:DSCW_55610 | -
Fatty-Acid Synthase | (R)-3-Hydroxyoctanoyl-[acyl-carrier protein] <=> (2E)-Octenoyl-[acp] + H2O | cytosol | 2.3.1.85, 2.3.1.86, 4.2.1.58 | lacy:A4V08_16270 | -
Trans Oct-2-Enoyl-[Acp] Reductase | Octanoyl-ACP + NAD <=> NADH + H+ + (2E)-Octenoyl-[acp] | cytosol | 1.3.1.9, 2.3.1.86 | cbol:CGC65_00385 | -
Fatty-Acid Synthase | D-3-Hydroxyhexanoyl-[acp] <=> (2E)-Hexenoyl-[acp] + H2O | cytosol | 2.3.1.85, 2.3.1.86, 4.2.1.58 | lacy:A4V08_16270 | -
Trans Hex-2-Enoyl-[Acp]-Reductase | Hexanoyl-ACP + NAD <=> NADH + H+ + (2E)-Hexenoyl-[acp] | cytosol | 1.3.1.9, 2.3.1.86 | cbol:CGC65_00385 | -
Fatty-Acid Synthase | (R)-3-Hydroxydecanoyl-[acyl-carrier protein] <=> (2E)-Decenoyl-[acp] + H2O + H+ | cytosol | 2.3.1.85, 2.3.1.86, 4.2.1.58 | lacy:A4V08_16270 | -
2enoyl-acp reductase (c10:0) | Decanoyl-ACP + NAD <=> NADH + 2 H+ + (2E)-Decenoyl-[acp] | cytosol | 1.3.1.9, 2.3.1.86 | cbol:CGC65_00385 | -
Crotonoyl-[Acyl-Carrier-Protein] Hydratase | (R)-3-Hydroxybutanoyl-[acyl-carrier protein] <=> But-2-enoyl-[acyl-carrier protein] + H2O | cytosol | 4.2.1.58 | lacy:A4V08_16270 | -
2enoyl-acp reductase (c4:0) | Butyryl-ACP + NAD <=> NADH + 2 H+ + But-2-enoyl-[acyl-carrier protein] | cytosol | 1.3.1.9, 2.3.1.86 | cbol:CGC65_00385 | -
Fatty-Acid Synthase | D-3-Hydroxydodecanoyl-[acp] <=> (2E)-Dodecenoyl-[acp] + H2O | cytosol | 2.3.1.85, 2.3.1.86, 4.2.1.58 | lacy:A4V08_16270 | -
Trans Dodec-2-Enoyl-[Acp] Reductase | Dodecanoyl-ACP + NAD <=> NADH + 2 H+ + (2E)-Dodecenoyl-[acp] | cytosol | 1.3.1.9, 2.3.1.86 | cbol:CGC65_00385 | -
Fatty-Acid Synthase | HMA <=> (2E)-Tetradecenoyl-[acp] + H2O | cytosol | 2.3.1.85, 2.3.1.86, 4.2.1.59 | lacy:A4V08_16270 | -
C-acyltransferase(decarboxylating, oxoacyl- and enoyl-reducing) | Myristoyl-ACP + NAD <=> NADH + 2 H+ + (2E)-Tetradecenoyl-[acp] | cytosol | 1.3.1.9, 2.3.1.86 | cbol:CGC65_00385 | -
Fatty-Acid Synthase | 2 H+ + R-3-hydroxypalmitoyl-acyl-carrierprotein- <=> (2E)-Hexadecenoyl-[acp] + H2O | cytosol | 2.3.1.85, 2.3.1.86, 4.2.1.61 | lacy:A4V08_16270 | -
2enoyl-acp reductase (c16:0) | hexadecanoyl-acp + NAD <=> NADH + H+ + (2E)-Hexadecenoyl-[acp] | cytosol | 1.3.1.9, 2.3.1.86 | cbol:CGC65_00385 | -

Genes: lacy:A4V08_16265, lfr:LC40_0226, cbol:CGC65_00405, bgm:CAL15_20670, eyy:EGYY_03190, cdy:F3K33_18190, bli:BL01325, dwd:DSCW_55610, sti:Sthe_2845, pbv:AR543_00465, dwd:DSCW_59060, pnp:IJ22_22270, scc:Spico_1573, cbol:CGC65_25905, cbol:CGC65_00395, tte:TTE1472, cbol:CGC65_09745, lacy:A4V08_16270, cbol:CGC65_00390, cbol:CGC65_00385, cbol:CGC65_11195, cbol:CGC65_00400